Citrate cycle (TCA cycle) in Fibrobacter succinogenes subsp. succinogenes S85
Subsystem of KBase model GCF_000146505.1, a genome-scale metabolic model of Fibrobacter succinogenes subsp. succinogenes S85. It holds 7 reactions and 7 genes.
The model file names no subsystems; reactions are grouped by the subsystem or pathway that their identifiers have in BiGG, VMH, KEGG or MetaCyc, so a group may be only a fragment of its pathway.

1. (S)-malate:NAD+ oxidoreductase (rxn00248_c0), EC 1.1.1.299, 1.1.1.37
   NAD + L-Malate ⇌ NADH + Oxaloacetate + H+  (cytosol)
   Genes: FSU_RS15130
   KEGG R00342

2. acetyl-CoA:oxaloacetate C-acetyltransferase (thioester-hydrolysing) (rxn00256_c0), EC 2.3.3.1, 2.3.3.16, 2.3.3.3
   H2O + Acetyl-CoA + Oxaloacetate → CoA + H+ + Citrate  (cytosol)
   Genes: FSU_RS05160
   KEGG R00351

3. citrate hydro-lyase (cis-aconitate-forming) (rxn00974_c0), EC 4.2.1.3, 4.2.1.4
   Citrate ⇌ H2O + cis-Aconitate  (cytosol)
   Genes: FSU_RS02800
   KEGG R01325

4. isocitrate hydro-lyase (cis-aconitate-forming) (rxn01388_c0), EC 4.2.1.3
   Isocitrate ⇌ H2O + cis-Aconitate  (cytosol)
   Genes: FSU_RS02800
   KEGG R01900

5. (S)-malate hydro-lyase (fumarate-forming) (rxn00799_c0), EC 4.2.1.2
   L-Malate ⇌ H2O + Fumarate  (cytosol)
   Genes: FSU_RS03830 and FSU_RS15355 and FSU_RS15345
   KEGG R01082

6. Isocitrate:NADP+ oxidoreductase (decarboxylating) (rxn01387_c0), EC 1.1.1.42
   NADP + Isocitrate ⇌ NADPH + H+ + Oxalosuccinate  (cytosol)
   Genes: FSU_RS05290
   KEGG R01899

7. oxalosuccinate carboxy-lyase (2-oxoglutarate-forming) (rxn00199_c0), EC 1.1.1.42, 4.1.1.-
   H+ + Oxalosuccinate → CO2 + 2-Oxoglutarate  (cytosol)
   Genes: FSU_RS05290
   KEGG R00268